Homo sapiens (matthiaskoenig/cy3sbml): Expanded Phospholipid metabolism
Organism: Homo sapiens
80 reactions and 9 genes.

- CDPcholine C14H25N4O11P2 + Dag hs 18 2 18 2 -> CMP + H+ + Pchol hs 18 2 18 2 in the cytosol. CEPTC 18 2 18 2, encoded by CHPT1 or CEPT1.
- H2O + Pchol hs 18 2 18 2 -> H+ + Lnlc c + Lpchol hs 18 2 in the cytosol. PLA2 2 18 2 18 2, encoded by PLA2G2A or PLA2G6.
- H2O + Lpchol hs 18 2 -> Sn-Glycero-3-phosphocholine + H+ + Lnlc c in the cytosol. LPASE 18 2, encoded by CLC or PLA2G4A or LGALS13.
- Choline + Ps hs 18 2 18 2 <-> Pchol hs 18 2 18 2 + L-Serine in the cytosol. PSSA1 hs 18 2 18 2, encoded by PTDSS1.
- Pe hs 18 2 18 2 + L-Serine <-> Ethanolamine + Ps hs 18 2 18 2 in the cytosol. PSSA2 hs 18 2 18 2, encoded by PTDSS2.
- Pe hs 18 1 20 4 + L-Serine <-> Ethanolamine + Ps hs 18 1 20 4 in the cytosol. PSSA2 hs 18 1 20 4, encoded by PTDSS2.
- Pe hs 18 1 18 2 + L-Serine <-> Ethanolamine + Ps hs 18 1 18 2 in the cytosol. PSSA2 hs 18 1 18 2, encoded by PTDSS2.
- Pe hs 18 1 18 1 + L-Serine <-> Ethanolamine + Ps hs 18 1 18 1 in the cytosol. PSSA2 hs 18 1 18 1, encoded by PTDSS2.
- Phosphatidylethanolamine (homo sapiens, C18:0, C20:4) cytosol + L-Serine <-> Ethanolamine + Phosphatidylserine (homo sapiens, C18:0, C20:4) cytosol in the cytosol. PSSA2 hs 18 0 20 4, encoded by PTDSS2.
- Pe hs 18 0 18 2 + L-Serine <-> Ethanolamine + Ps hs 18 0 18 2 in the cytosol. PSSA2 hs 18 0 18 2, encoded by PTDSS2.
- Pe hs 18 0 18 1 + L-Serine <-> Ethanolamine + Ps hs 18 0 18 1 in the cytosol. PSSA2 hs 18 0 18 1, encoded by PTDSS2.
- Pe hs 18 0 18 0 + L-Serine <-> Ethanolamine + Ps hs 18 0 18 0 in the cytosol. PSSA2 hs 18 0 18 0, encoded by PTDSS2.
- Pe hs 16 0 20 4 + L-Serine <-> Ethanolamine + Ps hs 16 0 20 4 in the cytosol. PSSA2 hs 16 0 20 4, encoded by PTDSS2.
- Pe hs 16 0 18 2 + L-Serine <-> Ethanolamine + Ps hs 16 0 18 2 in the cytosol. PSSA2 hs 16 0 18 2, encoded by PTDSS2.
- Pe hs 16 0 18 1 + L-Serine <-> Ethanolamine + Ps hs 16 0 18 1 in the cytosol. PSSA2 hs 16 0 18 1, encoded by PTDSS2.
- Pe hs 20 4 20 4 + L-Serine <-> Ethanolamine + Ps hs 20 4 20 4 in the cytosol. PSSA2 hs 20 4 20 4, encoded by PTDSS2.
- Pe hs 18 2 20 4 + L-Serine <-> Ethanolamine + Ps hs 18 2 20 4 in the cytosol. PSSA2 hs 18 2 20 4, encoded by PTDSS2.
- Pe hs 16 0 18 0 + L-Serine <-> Ethanolamine + Ps hs 16 0 18 0 in the cytosol. PSSA2 hs 16 0 18 0, encoded by PTDSS2.
- Pe hs 16 0 16 0 + L-Serine <-> Ethanolamine + Ps hs 16 0 16 0 in the cytosol. PSSA2 hs 16 0 16 0, encoded by PTDSS2.
- Choline + Ps hs 16 0 16 0 <-> Pchol hs 16 0 16 0 + L-Serine in the cytosol. PSSA1 hs 16 0 16 0, encoded by PTDSS1.
- H2O + Pchol hs 16 0 16 0 -> H+ + Hexadecanoate (n-C16:0) + Lysophosphatidylcholine (homo sapiens, C16:0) cytosol in the cytosol. PLA2 2 16 0 16 0, encoded by PLA2G2A or PLA2G6.
- H2O + Lysophosphatidylcholine (homo sapiens, C16:0) cytosol -> Sn-Glycero-3-phosphocholine + H+ + Hexadecanoate (n-C16:0) in the cytosol. LPASE 16 0, encoded by CLC or PLA2G4A or LGALS13.
- Choline + Ps hs 18 1 20 4 <-> Pchol hs 18 1 20 4 + L-Serine in the cytosol. PSSA1 hs 18 1 20 4, encoded by PTDSS1.
- H2O + Pchol hs 18 1 20 4 -> Arachd c + H+ + Lpchol hs 18 1 in the cytosol. PLA2 2 18 1 20 4, encoded by PLA2G2A or PLA2G6.
- H2O + Lpchol hs 18 1 -> Sn-Glycero-3-phosphocholine + H+ + Octadecenoate (n-C18:1) in the cytosol. LPASE 18 1, encoded by CLC or PLA2G4A or LGALS13.
- Choline + Ps hs 18 1 18 2 <-> Pchol hs 18 1 18 2 + L-Serine in the cytosol. PSSA1 hs 18 1 18 2, encoded by PTDSS1.
- H2O + Pchol hs 18 1 18 2 -> H+ + Lnlc c + Lpchol hs 18 1 in the cytosol. PLA2 2 18 1 18 2, encoded by PLA2G2A or PLA2G6.
- Choline + Ps hs 18 1 18 1 <-> Pchol hs 18 1 18 1 + L-Serine in the cytosol. PSSA1 hs 18 1 18 1, encoded by PTDSS1.
- H2O + Pchol hs 18 1 18 1 -> H+ + Lpchol hs 18 1 + Octadecenoate (n-C18:1) in the cytosol. PLA2 2 18 1 18 1, encoded by PLA2G2A or PLA2G6.
- Choline + Phosphatidylserine (homo sapiens, C18:0, C20:4) cytosol <-> Phosphatidylcholine (homo sapiens, C18:0, C20:4) cytosol + L-Serine in the cytosol. PSSA1 hs 18 0 20 4, encoded by PTDSS1.
- H2O + Phosphatidylcholine (homo sapiens, C18:0, C20:4) cytosol -> Arachd c + H+ + Lysophosphatidylcholine (homo sapiens, C18:0) cytosol in the cytosol. PLA2 2 18 0 20 4, encoded by PLA2G2A or PLA2G6.
- H2O + Lysophosphatidylcholine (homo sapiens, C18:0) cytosol -> Sn-Glycero-3-phosphocholine + H+ + Octadecanoate (n-C18:0) in the cytosol. LPASE 18 0, encoded by CLC or PLA2G4A or LGALS13.
- Choline + Ps hs 18 0 18 2 <-> Pchol hs 18 0 18 2 + L-Serine in the cytosol. PSSA1 hs 18 0 18 2, encoded by PTDSS1.
- H2O + Pchol hs 18 0 18 2 -> H+ + Lnlc c + Lysophosphatidylcholine (homo sapiens, C18:0) cytosol in the cytosol. PLA2 2 18 0 18 2, encoded by PLA2G2A or PLA2G6.
- Choline + Ps hs 18 0 18 1 <-> Pchol hs 18 0 18 1 + L-Serine in the cytosol. PSSA1 hs 18 0 18 1, encoded by PTDSS1.
- H2O + Pchol hs 18 0 18 1 -> H+ + Lysophosphatidylcholine (homo sapiens, C18:0) cytosol + Octadecenoate (n-C18:1) in the cytosol. PLA2 2 18 0 18 1, encoded by PLA2G2A or PLA2G6.
- Choline + Ps hs 18 0 18 0 <-> Pchol hs 18 0 18 0 + L-Serine in the cytosol. PSSA1 hs 18 0 18 0, encoded by PTDSS1.
- H2O + Pchol hs 18 0 18 0 -> H+ + Lysophosphatidylcholine (homo sapiens, C18:0) cytosol + Octadecanoate (n-C18:0) in the cytosol. PLA2 2 18 0 18 0, encoded by PLA2G2A or PLA2G6.
- Choline + Ps hs 16 0 20 4 <-> Pchol hs 16 0 20 4 + L-Serine in the cytosol. PSSA1 hs 16 0 20 4, encoded by PTDSS1.
- H2O + Pchol hs 16 0 20 4 -> Arachd c + H+ + Lysophosphatidylcholine (homo sapiens, C16:0) cytosol in the cytosol. PLA2 2 16 0 20 4, encoded by PLA2G2A or PLA2G6.
- Choline + Ps hs 16 0 18 2 <-> Pchol hs 16 0 18 2 + L-Serine in the cytosol. PSSA1 hs 16 0 18 2, encoded by PTDSS1.
- H2O + Pchol hs 16 0 18 2 -> H+ + Lnlc c + Lysophosphatidylcholine (homo sapiens, C16:0) cytosol in the cytosol. PLA2 2 16 0 18 2, encoded by PLA2G2A or PLA2G6.
- Choline + Ps hs 16 0 18 1 <-> Phosphatidylcholine (homo sapiens, C16:0, C18:1) cytosol + L-Serine in the cytosol. PSSA1 hs 16 0 18 1, encoded by PTDSS1.
- H2O + Phosphatidylcholine (homo sapiens, C16:0, C18:1) cytosol -> H+ + Lysophosphatidylcholine (homo sapiens, C16:0) cytosol + Octadecenoate (n-C18:1) in the cytosol. PLA2 2 16 0 18 1, encoded by PLA2G2A or PLA2G6.
- Choline + Ps hs 20 4 20 4 <-> Pchol hs 20 4 20 4 + L-Serine in the cytosol. PSSA1 hs 20 4 20 4, encoded by PTDSS1.
- H2O + Pchol hs 20 4 20 4 -> Arachd c + H+ + Lpchol hs 20 4 in the cytosol. PLA2 2 20 4 20 4, encoded by PLA2G2A or PLA2G6.
- H2O + Lpchol hs 20 4 -> Arachd c + Sn-Glycero-3-phosphocholine + H+ in the cytosol. LPASE 20 4, encoded by CLC or PLA2G4A or LGALS13.
- Choline + Ps hs 18 2 20 4 <-> Pchol hs 18 2 20 4 + L-Serine in the cytosol. PSSA1 hs 18 2 20 4, encoded by PTDSS1.
- H2O + Pchol hs 18 2 20 4 -> Arachd c + H+ + Lpchol hs 18 2 in the cytosol. PLA2 2 18 2 20 4, encoded by PLA2G2A or PLA2G6.
- Choline + Ps hs 16 0 18 0 <-> Phosphatidylcholine (homo sapiens, C16:0, C18:0) cytosol + L-Serine in the cytosol. PSSA1 hs 16 0 18 0, encoded by PTDSS1.
- H2O + Phosphatidylcholine (homo sapiens, C16:0, C18:0) cytosol -> H+ + Lysophosphatidylcholine (homo sapiens, C16:0) cytosol + Octadecanoate (n-C18:0) in the cytosol. PLA2 2 16 0 18 0, encoded by PLA2G2A or PLA2G6.
- CDPethanolamine C11H19N4O11P2 + Dag hs 18 2 18 2 -> CMP + H+ + Pe hs 18 2 18 2 in the cytosol. CEPTE 18 2 18 2, encoded by CEPT1.
- CDPcholine C14H25N4O11P2 + Dag hs 18 1 20 4 -> CMP + H+ + Pchol hs 18 1 20 4 in the cytosol. CEPTC 18 1 20 4, encoded by CHPT1 or CEPT1.
- CDPethanolamine C11H19N4O11P2 + Dag hs 18 1 20 4 -> CMP + H+ + Pe hs 18 1 20 4 in the cytosol. CEPTE 18 1 20 4, encoded by CEPT1.
- CDPcholine C14H25N4O11P2 + Dag hs 18 1 18 2 -> CMP + H+ + Pchol hs 18 1 18 2 in the cytosol. CEPTC 18 1 18 2, encoded by CHPT1 or CEPT1.
- CDPethanolamine C11H19N4O11P2 + Dag hs 18 1 18 2 -> CMP + H+ + Pe hs 18 1 18 2 in the cytosol. CEPTE 18 1 18 2, encoded by CEPT1.
- CDPcholine C14H25N4O11P2 + Dag hs 18 1 18 1 -> CMP + H+ + Pchol hs 18 1 18 1 in the cytosol. CEPTC 18 1 18 1, encoded by CHPT1 or CEPT1.
- CDPethanolamine C11H19N4O11P2 + Dag hs 18 1 18 1 -> CMP + H+ + Pe hs 18 1 18 1 in the cytosol. CEPTE 18 1 18 1, encoded by CEPT1.
- CDPcholine C14H25N4O11P2 + Diacylglycerol (homo sapiens, C18:0, C20:4) cytosol -> CMP + H+ + Phosphatidylcholine (homo sapiens, C18:0, C20:4) cytosol in the cytosol. CEPTC 18 0 20 4, encoded by CHPT1 or CEPT1.
- CDPethanolamine C11H19N4O11P2 + Diacylglycerol (homo sapiens, C18:0, C20:4) cytosol -> CMP + H+ + Phosphatidylethanolamine (homo sapiens, C18:0, C20:4) cytosol in the cytosol. CEPTE 18 0 20 4, encoded by CEPT1.
- CDPcholine C14H25N4O11P2 + Dag hs 18 0 18 2 -> CMP + H+ + Pchol hs 18 0 18 2 in the cytosol. CEPTC 18 0 18 2, encoded by CHPT1 or CEPT1.
- CDPethanolamine C11H19N4O11P2 + Dag hs 18 0 18 2 -> CMP + H+ + Pe hs 18 0 18 2 in the cytosol. CEPTE 18 0 18 2, encoded by CEPT1.
- CDPcholine C14H25N4O11P2 + Dag hs 18 0 18 1 -> CMP + H+ + Pchol hs 18 0 18 1 in the cytosol. CEPTC 18 0 18 1, encoded by CHPT1 or CEPT1.
- CDPethanolamine C11H19N4O11P2 + Dag hs 18 0 18 1 -> CMP + H+ + Pe hs 18 0 18 1 in the cytosol. CEPTE 18 0 18 1, encoded by CEPT1.
- CDPcholine C14H25N4O11P2 + Dag hs 18 0 18 0 -> CMP + H+ + Pchol hs 18 0 18 0 in the cytosol. CEPTC 18 0 18 0, encoded by CHPT1 or CEPT1.
- CDPethanolamine C11H19N4O11P2 + Dag hs 18 0 18 0 -> CMP + H+ + Pe hs 18 0 18 0 in the cytosol. CEPTE 18 0 18 0, encoded by CEPT1.
- CDPcholine C14H25N4O11P2 + Dag hs 16 0 20 4 -> CMP + H+ + Pchol hs 16 0 20 4 in the cytosol. CEPTC 16 0 20 4, encoded by CHPT1 or CEPT1.
- CDPethanolamine C11H19N4O11P2 + Dag hs 16 0 20 4 -> CMP + H+ + Pe hs 16 0 20 4 in the cytosol. CEPTE 16 0 20 4, encoded by CEPT1.
- CDPcholine C14H25N4O11P2 + Dag hs 16 0 18 2 -> CMP + H+ + Pchol hs 16 0 18 2 in the cytosol. CEPTC 16 0 18 2, encoded by CHPT1 or CEPT1.
- CDPethanolamine C11H19N4O11P2 + Dag hs 16 0 18 2 -> CMP + H+ + Pe hs 16 0 18 2 in the cytosol. CEPTE 16 0 18 2, encoded by CEPT1.
- CDPcholine C14H25N4O11P2 + Diacylglycerol (homo sapiens, C16:0, C18:1) cytosol -> CMP + H+ + Phosphatidylcholine (homo sapiens, C16:0, C18:1) cytosol in the cytosol. CEPTC 16 0 18 1, encoded by CHPT1 or CEPT1.
- CDPethanolamine C11H19N4O11P2 + Diacylglycerol (homo sapiens, C16:0, C18:1) cytosol -> CMP + H+ + Pe hs 16 0 18 1 in the cytosol. CEPTE 16 0 18 1, encoded by CEPT1.
- CDPcholine C14H25N4O11P2 + Dag hs 20 4 20 4 -> CMP + H+ + Pchol hs 20 4 20 4 in the cytosol. CEPTC 20 4 20 4, encoded by CHPT1 or CEPT1.
- CDPethanolamine C11H19N4O11P2 + Dag hs 20 4 20 4 -> CMP + H+ + Pe hs 20 4 20 4 in the cytosol. CEPTE 20 4 20 4, encoded by CEPT1.
- CDPcholine C14H25N4O11P2 + Dag hs 18 2 20 4 -> CMP + H+ + Pchol hs 18 2 20 4 in the cytosol. CEPTC 18 2 20 4, encoded by CHPT1 or CEPT1.
- CDPethanolamine C11H19N4O11P2 + Dag hs 18 2 20 4 -> CMP + H+ + Pe hs 18 2 20 4 in the cytosol. CEPTE 18 2 20 4, encoded by CEPT1.
- CDPcholine C14H25N4O11P2 + Diacylglycerol (homo sapiens, C16:0, C18:0) cytosol -> CMP + H+ + Phosphatidylcholine (homo sapiens, C16:0, C18:0) cytosol in the cytosol. CEPTC 16 0 18 0, encoded by CHPT1 or CEPT1.
- CDPethanolamine C11H19N4O11P2 + Diacylglycerol (homo sapiens, C16:0, C18:0) cytosol -> CMP + H+ + Pe hs 16 0 18 0 in the cytosol. CEPTE 16 0 18 0, encoded by CEPT1.
- CDPcholine C14H25N4O11P2 + Dag hs 16 0 16 0 -> CMP + H+ + Pchol hs 16 0 16 0 in the cytosol. CEPTC 16 0 16 0, encoded by CHPT1 or CEPT1.
- CDPethanolamine C11H19N4O11P2 + Dag hs 16 0 16 0 -> CMP + H+ + Pe hs 16 0 16 0 in the cytosol. CEPTE 16 0 16 0, encoded by CEPT1.

Genes: PLA2G2A, PLA2G6, CHPT1, CEPT1, PTDSS1, PTDSS2, CLC, PLA2G4A, LGALS13